Pentose and glucuronate interconversions in an organism or community that the file does not name
Subsystem of FNED7-bin-2 (celawson87/reverseEcology), a genome-scale metabolic model of an organism or community that the file does not name. It holds 6 reactions and 8 genes.
The model file names no subsystems; reactions are grouped by the subsystem or pathway that their identifiers have in BiGG, VMH, KEGG or MetaCyc, so a group may be only a fragment of its pathway.

- H2O + 2 NAD + UDP-glucose ⇌ 2 NADH + 3 H+ + UDPglucuronate in the cytosol. UDP glucose NAD 6 oxidoreductase (EC 1.1.1.22), encoded by FNED7-bin-2_CDS_2112 or FNED7-bin-2_CDS_1896.
- L-Arabinose ⇌ L-Ribulose in the cytosol. L Arabinose aldose ketose isomerase (EC 5.3.1.4), encoded by FNED7-bin-2_CDS_2387.
- Xylose ⇌ D-Lyxulose in the cytosol. D xylose aldose ketose isomerase (EC 5.3.1.5), encoded by FNED7-bin-2_CDS_1649 or FNED7-bin-2_CDS_2910.
- ATP + D-Lyxulose ⇌ ADP + H+ + D-Xylulose5-phosphate in the cytosol. ATP:D-xylulose 5-phosphotransferase (EC 2.7.1.17), encoded by FNED7-bin-2_CDS_1650.
- ATP + L-Lyxulose ⇌ ADP + H+ + L-Xylulose 1-phosphate in the cytosol. ATP L xylulose 1 phosphotransferase (EC 2.7.1.5), encoded by FNED7-bin-2_CDS_1633.
- NAD + D-Mannonate ⇌ NADH + H+ + D-Fructuronate in the cytosol. D-Mannonate:NAD+ 5-oxidoreductase (EC 1.1.1.57), encoded by FNED7-bin-2_CDS_2408.

Genes: FNED7-bin-2_CDS_2112, FNED7-bin-2_CDS_1896, FNED7-bin-2_CDS_1650, FNED7-bin-2_CDS_2387, FNED7-bin-2_CDS_1649, FNED7-bin-2_CDS_2910, FNED7-bin-2_CDS_1633, FNED7-bin-2_CDS_2408